Glycerolipid metabolism in Bacteroidales bacterium H3 (metagenomic species pangenome msp_0802)
Subsystem of Gut microbiome atlas model msp_0802, a genome-scale metabolic model of Bacteroidales bacterium H3 (metagenomic species pangenome msp_0802). It holds 9 reactions.
The model file names no subsystems; reactions are grouped by the subsystem or pathway that their identifiers have in BiGG, VMH, KEGG or MetaCyc, so a group may be only a fragment of its pathway.

- H2O + Glycerol-3-phosphate -> Phosphate + H+ + Glycerol in the cytosol. Glycerol-3-phosphate phosphohydrolase (EC 3.1.3.21), no gene assigned.
- Glycerol -> H2O + 3-Hydroxypropanal in the cytosol. Glycerol hydro-lyase (EC 4.2.1.30), no gene assigned.
- NADH + H+ + D-Glyceraldehyde -> NAD + Glycerol in the cytosol. Glycerol:NAD+ oxidoreductase (EC 1.1.1.1, 1.1.1.2, 1.1.1.21, 1.1.1.72), no gene assigned.
- NADPH + H+ + D-Glyceraldehyde -> NADP + Glycerol in the cytosol. Glycerol:NADP+ oxidoreductase (EC 1.1.1.1, 1.1.1.2, 1.1.1.21, 1.1.1.72), no gene assigned.
- 1-Acyl-sn-glycerol 3-phosphate + Acyl-CoA -> CoA + 1,2-diacyl-sn-glycerol 3-phosphate in the cytosol. 1-acylglycerol-3-phosphate O-acyltransferase (EC 2.3.1.51), no gene assigned.
- Phosphatidylglycerol + Diglucosyl-diacylglycerol <-> 1,2-Diacyl-sn-glycerol + Glycerophosphoglycoglycerolipid in the cytosol. Phosphatidylglycerol:membrane-derived-oligosaccharide-D-glucose (EC 2.7.8.20), no gene assigned.
- ATP + 1,2-Diacyl-sn-glycerol -> ADP + 1,2-diacyl-sn-glycerol 3-phosphate in the cytosol. ATP:1,2-diacylglycerol 3-phosphotransferase (EC 2.7.1.107), no gene assigned.
- H2O + 1,2-Diacyl-sn-glycerol -> Carboxylic acid + H+ + Glyceride in the cytosol. 1,2-Diacyl-sn-glycerol acylhydrolase (EC 3.1.1.3, 3.1.1.79), no gene assigned.
- H2O + DGDG -> Galactose + MGDG in the cytosol. Digalactosyl-diacylglycerol galactohydrolase (EC 3.2.1.22), no gene assigned.